Rectum.out.p_ctg.gfa.seq.fa.len.linear.fa.bin.313 (ParkinsonLab/ChickenGIT_modeling): ethylene glycol biosynthesis (engineered)
Organism: an organism or community that the file does not name
4 reactions and 2 genes.

1. Ethanol:NADP+ oxidoreductase, EC 1.1.1.2
   NADP + Ethanol <-> H+ + NADPH + Acetaldehyde  (cytosol)
   Genes: Rectum_out_p_ctg_gfa_seq_fa_len_linear_f_1637732_1636659 or Rectum_out_p_ctg_gfa_seq_fa_len_linear_f_748778_749932

2. Glycerol:NADP+ oxidoreductase, EC 1.1.1.21, 1.1.1.139
   NADP + Glycerol <-> H+ + NADPH + D-Glyceraldehyde  (cytosol)
   Genes: Rectum_out_p_ctg_gfa_seq_fa_len_linear_f_1637732_1636659 or Rectum_out_p_ctg_gfa_seq_fa_len_linear_f_748778_749932

3. indole-3-ethanol:NADP+ oxidoreductase, EC 1.1.1.2
   NADP + Tryptophol <-> H+ + NADPH + Indoleacetaldehyde  (cytosol)
   Genes: Rectum_out_p_ctg_gfa_seq_fa_len_linear_f_1637732_1636659 or Rectum_out_p_ctg_gfa_seq_fa_len_linear_f_748778_749932

4. 6-Hydroxyhexanoate:NADP+ oxidoreductase, EC 1.1.1.2
   NADP + 6-Hydroxyhexanoate <-> H+ + NADPH + 6-Oxohexanoate  (cytosol)
   Genes: Rectum_out_p_ctg_gfa_seq_fa_len_linear_f_1637732_1636659 or Rectum_out_p_ctg_gfa_seq_fa_len_linear_f_748778_749932

Genes: Rectum_out_p_ctg_gfa_seq_fa_len_linear_f_1637732_1636659, Rectum_out_p_ctg_gfa_seq_fa_len_linear_f_748778_749932